Plant polysaccharide degradation in Prevotella amnii DNF00058
Subsystem of AGORA2 Prevotella amnii DNF00058, a genome-scale metabolic model of Prevotella amnii DNF00058, version 2.01. It holds 3 reactions and 1 gene.
Reactions are grouped by the subsystem they have in other AGORA2 strains.

reaction | equation | compartment | EC | gene rule | PMID
GALS3: a-galactosidase (melibiose) | H2O + Melibiose → D-Galactose + D-glucose | cytoplasm | 3.2.1.22 | HMPREF9302_RS07005 | -
STYSGH: a-galactosidase (stachyose) | H2O + Stachyose ⇌ D-Galactose + Raffinose | cytoplasm | 3.2.1.22 | HMPREF9302_RS07005 | -
RAFGH: Raffinose galactohydrolase | H2O + Raffinose → D-Galactose + Sucrose | cytoplasm | 3.2.1.22 | HMPREF9302_RS07005 | -